A KEGG organism pathway
Organism: Clostridioides difficile 630Derm (Prokaryotes > Bacteria > Clostridia > Clostridioides)
Genes are placed on KEGG's reference pathway by orthology. The organism may not use every step.

Reactions
* Nitrite => Ammonia. Ammonia + 2 H2O + 6 Oxidized ferredoxin <=> Nitrite + 6 Reduced ferredoxin + 6 H+ (R00790, EC 1.7.7.1). Catalysed by ferredoxin-nitrite reductase: CD630DERM_24310.
* Ammonia => L-Glutamine. ATP + L-Glutamate + Ammonia <=> ADP + Orthophosphate + L-Glutamine (R00253, EC 6.3.1.2). Catalysed by glutamine synthetase: glnA (CD630DERM_13430).
* L-Glutamate <=> Ammonia. L-Glutamate + NAD+ + H2O <=> 2-Oxoglutarate + Ammonia + NADH + H+ (R00243, EC 1.4.1.2). Catalysed by glutamate dehydrogenase: gluD (CD630DERM_01790).
* L-Glutamate <=> Ammonia. L-Glutamate + NADP+ + H2O <=> 2-Oxoglutarate + Ammonia + NADPH + H+ (R00248, EC 1.4.1.13). Catalysed by glutamate synthase (NADPH) small chain: aspB1 (CD630DERM_15370).
* L-Glutamine => L-Glutamate. 2 L-Glutamate + NADP+ <=> L-Glutamine + 2-Oxoglutarate + NADPH + H+ (R00114, EC 1.4.1.13). Catalysed by glutamate synthase (NADPH) small chain: aspB1.
* CO2 => HCO3-. HCO3- + H+ <=> CO2 + H2O (R10092, EC 4.2.1.1). Catalysed by carbonic anhydrase: cynT (CD630DERM_22130).
* Hydroxylamine => Ammonia. Ammonia + NAD+ + H2O <=> Hydroxylamine + NADH + H+ (R00143, EC 1.7.99.1). Catalysed by hydroxylamine reductase: hcp (CD630DERM_21680).
* 2-Nitropropane => Nitrite. Ethylnitronate + Oxygen + Reduced FMN <=> Acetaldehyde + Nitrite + FMN + H2O (R00025, EC 1.13.12.16). Catalysed by nitronate monooxygenase: CD630DERM_21200.
* Nitrile => Ammonia. Nitrile + 2 H2O <=> Carboxylate + Ammonia (R00540, EC 3.5.5.1). Catalysed by nitrilase: CD630DERM_28420.

Name of this pathway: Nitrogen metabolism - Clostridioides difficile 630Derm
KEGG pathway pdf00910
Class: Metabolism > Energy metabolism
